# Exopolysaccharide biosynthesis - Betaproteobacteria bacterium UKL13-2
KEGG pathway beb00543
Organism: Betaproteobacteria bacterium UKL13-2 (Prokaryotes > Bacteria > Betaproteobacteria > unclassified Betaproteobacteria)
Derived from the reference map by orthology, which does not show that the pathway is active here.
Class: Metabolism > Glycan biosynthesis and metabolism

Extracellular polysaccharides or exopolysaccharides (EPS) are diverse macromolecules synthesized by microorganisms and secreted into the surrounding environment. Major parts of biofilms for bacterial communities are formed by exopolysaccharides, such as colonic acid, alginate, Psl polysaccharide, poly-N-acetyl-glucosamine and vibrio polysaccharide. Other examples of EPSs include amylovoran and stewartan in plant-pathogenic bacteria, as well as industrially used xanthan.

## Genes
* AEM42_13540: serine acetyltransferase [K00640; EC 2.3.1.30]
